One carbon pool by folate in Chlamydia trachomatis serovar G (strain G/9768)
Subsystem of Path2Models BMID000000142818, a genome-scale metabolic model of Chlamydia trachomatis serovar G (strain G/9768). It holds 21 reactions and 8 genes.
The model assigns no subsystems; reactions are grouped by the KEGG pathway of their KEGG reaction, so a group may be only a fragment of its pathway. Arrows are two-way because the pipeline did not curate directions.

1. 5,10-Methylenetetrahydrofolate:glycine hydroxymethyltransferase (MNXR2619_i), EC 2.1.2.1
   (6R)-5,10-methylenetetrahydrofolate + H2O + glycine <=> L-serine + (6S)-5,6,7,8-tetrahydrofolate  (intracellular)
   Genes: G9768_02235 or MetaCyc_GJU4_458_MONOMER

2. 5,6,7,8-tetrahydrofolate:NAD+ oxidoreductase (MNXR14705_i), EC 1.5.1.3
   H(+) + NADH(2-) + dihydrofolate(2-) <=> (6S)-5,6,7,8-tetrahydrofolate + NAD(+)  (intracellular)
   Genes: G9768_03215

3. dihydrofolate:NAD+ oxidoreductase (MNXR14999_i), EC 1.5.1.3
   H(+) + NADH(2-) + folate <=> dihydrofolate(2-) + NAD(+)  (intracellular)
   Genes: G9768_03215

4. 5,6,7,8-tetrahydrofolate:NADP+ oxidoreductase (MNXR1561_i), EC 1.5.1.3
   H(+) + dihydrofolate(2-) + NADPH <=> NADP(+) + (6S)-5,6,7,8-tetrahydrofolate  (intracellular)
   Genes: G9768_03215 or MetaCyc_GJU4_645_MONOMER

5. dihydrofolate:NADP+ oxidoreductase (MNXR2269_i), EC 1.5.1.3
   H(+) + NADPH + folate <=> dihydrofolate(2-) + NADP(+)  (intracellular)
   Genes: G9768_03215

6. 5,10-Methylenetetrahydrofolate:dUMP C-methyltransferase (MNXR5095_i), EC 2.1.1.45
   (6R)-5,10-methylenetetrahydrofolate + dUMP <=> dTMP + dihydrofolate(2-)  (intracellular)
   Genes: MetaCyc_GJU4_645_MONOMER

7. 5,10-methylenetetrahydrofolate:NADP+ oxidoreductase (MNXR3642_i), EC 1.5.1.5
   (6R)-5,10-methylenetetrahydrofolate + NADP(+) <=> (6R)-5,10-methenyltetrahydrofolate + NADPH  (intracellular)
   Genes: G9768_00410 or MetaCyc_GJU4_82_MONOMER

8. 5,10-Methenyltetrahydrofolate 5-hydrolase (decyclizing) (MNXR3641_i), EC 3.5.4.9, 6.3.4.3
   H2O + (6R)-5,10-methenyltetrahydrofolate <=> H(+) + 10-formyltetrahydrofolate(2-)  (intracellular)
   Genes: G9768_00410 or MetaCyc_GJU4_82_MONOMER

9. 10-Formyltetrahydrofolate:L-methionyl-tRNA N-formyltransferase (MNXR55425_i), EC 2.1.2.9
   (6S)-5,6,7,8-tetrahydrofolate + N-formylmethionyl-tRNA(fMet) <=> 10-formyltetrahydrofolate(2-) + Met-tRNA(Met)  (intracellular)
   Genes: G9768_02780

10. 10-Formyltetrahydrofolate amidohydrolase (MNXR2317_i), EC 3.5.1.10
   H2O + 10-formyltetrahydrofolate(2-) <=> H(+) + formate + (6S)-5,6,7,8-tetrahydrofolate  (intracellular)

11. Formate:tetrahydrofolate ligase (ADP-forming) (MNXR2319_i), EC 3.5.4.9, 6.3.4.3
   ATP + formate + (6S)-5,6,7,8-tetrahydrofolate <=> 10-formyltetrahydrofolate(2-) + ADP + phosphate  (intracellular)

12. 5,6,7,8-tetrahydrofolate:NAD+ oxidoreductase (MNXR14706_i), EC 1.5.1.3
   2 H(+) + 2 NADH(2-) + folate <=> (6S)-5,6,7,8-tetrahydrofolate + 2 NAD(+)  (intracellular)
   Genes: G9768_03215

13. 5,10-methylenetetrahydrofolate:NAD+ oxidoreductase (MNXR3643_i), EC 1.5.1.15, 1.5.1.5
   (6R)-5,10-methylenetetrahydrofolate + NAD(+) <=> NADH(2-) + (6R)-5,10-methenyltetrahydrofolate  (intracellular)
   Genes: G9768_00410 or MetaCyc_GJU4_82_MONOMER

14. 5-Formyltetrahydrofolate cyclo-ligase (ADP-forming) (MNXR55443_i), EC 6.3.3.2
   H(+) + ATP + 5-Formyltetrahydrofolate <=> H(+) + (6R)-5,10-methenyltetrahydrofolate + ADP + phosphate  (intracellular)
   Genes: G9768_03410

15. 5-methyltetrahydrofolate:NAD+ oxidoreductase (MNXR3644_i), EC 1.5.1.20
   H(+) + NADH(2-) + (6R)-5,10-methylenetetrahydrofolate <=> 5-methyltetrahydrofolate(2-) + NAD(+)  (intracellular)

16. Trimethylsulfonium:tetrahydrofolate N-methyltransferase (MNXR15078_i), EC 2.1.1.19
   H(+) + 5-methyltetrahydrofolate(2-) + dimethyl sulfide <=> trimethylsulfonium + (6S)-5,6,7,8-tetrahydrofolate  (intracellular)

17. 5,6,7,8-tetrahydrofolate:NADP+ oxidoreductase (MNXR14707_i), EC 1.5.1.3
   2 H(+) + 2 NADPH + folate <=> 2 NADP(+) + (6S)-5,6,7,8-tetrahydrofolate  (intracellular)
   Genes: G9768_03215

18. 5,10-Methylenetetrahydrofolate:D-alanine 2-hydroxymethyltransferase (MNXR14750_i), EC 2.1.2.7
   D-alanine zwitterion + (6R)-5,10-methylenetetrahydrofolate + H2O <=> 2-methylserine zwitterion + (6S)-5,6,7,8-tetrahydrofolate  (intracellular)
   Genes: G9768_02235

19. S-aminomethyldihydrolipoylprotein:(6S)-tetrahydrofolate aminomethyltransferase (ammonia-forming) (MNXR55550_i), EC 2.1.2.10
   NH4(+) + dihydrolipoylprotein + (6R)-5,10-methylenetetrahydrofolate <=> (6S)-5,6,7,8-tetrahydrofolate + S(8)-aminomethyldihydrolipoylprotein  (intracellular)
   Genes: G9768_02235

20. 5-Methyltetrahydrofolate:L-homocysteine S-methyltransferase (MNXR3495_i), EC 2.1.1.13, 2.1.1.14
   L-methionine zwitterion + (6S)-5,6,7,8-tetrahydrofolate <=> homocysteine zwitterion + 5-methyltetrahydrofolate(2-)  (intracellular)

21. 5-methyltetrahydrofolate:ferredoxin oxidoreductase (MNXR8683_i), EC 1.5.7.1
   2 H(+) + 2 reduced ferredoxin + (6R)-5,10-methylenetetrahydrofolate <=> 2 oxidized ferredoxin + 5-methyltetrahydrofolate(2-)  (intracellular)